Glutamate metabolism in Bacillus cereus BDRD Cer4
Subsystem of AGORA2 Bacillus cereus BDRD Cer4, a genome-scale metabolic model of Bacillus cereus BDRD Cer4, version 2.01. It holds 15 reactions and 26 genes.

1. 1-pyrroline-5-carboxylate dehydrogenase (P5CD), EC 1.5.1.12
   1-Pyrroline-5-carboxylate + 2 H2O + NAD+ → L-glutamate + H+ + NADH  (cytosol)
   Genes: BCERE0015_RS01530

2. ATP:L-glutamate 1-phosphotransferase (G1PT)
   ATP + L-glutamate + H+ ⇌ ADP + L-Glutamyl 1-phosphate  (cytosol)
   Genes: WP_001036350.1 or BCERE0015_RS24900

3. Glutamine Synthetase (GLNS), EC 6.3.1.2
   ATP + L-glutamate + Ammonium → ADP + L-glutamine + H+ + phosphate  (cytosol)
   Genes: 526978.3.3587_18.peg

4. L-Glutamine:D-glutamyl-peptide 5-glutamyltransferase (GLUGT)
   D-Glutamyl-peptide + L-glutamine ⇌ 5-L-Glutamyl-D-glutamyl-peptide + Ammonium  (cytosol)
   Genes: BCERE0015_RS19055 or WP_000635337.1

5. glutaminase (GLUN), EC 1.4.1.13, 1.4.7.1, 3.5.1.2, 3.5.1.38, 4.3.3.6, 6.3.4.2, 6.3.5.2, 6.3.5.4, 6.3.5.5
   L-glutamine + H2O → L-glutamate + Ammonium  (cytosol)
   Genes: 526978.3.123.peg or 526978.3.288.peg

6. Glutamate Decarboxylase (GLUDC), EC 4.1.1.15
   L-glutamate + H+ → 4-Aminobutanoate + CO2  (cytosol)
   Genes: WP_000084899.1 or BCERE0015_RS19050 or WP_001075300.1

7. 4-aminobutyrate transaminase (ABTA), EC 2.6.1.19
   4-Aminobutanoate + 2-Oxoglutarate → L-glutamate + Succinic semialdehyde  (cytosol)
   Genes: BCERE0015_RS01585 or BCERE0015_RS21080

8. glutamate dehydrogenase (NAD) (GLUDxi), EC 1.4.1.4
   L-glutamate + H2O + NAD+ → 2-Oxoglutarate + H+ + NADH + Ammonium  (cytosol)
   Genes: 526978.3.1299_6.peg

9. D-alanine transaminase (ALATA_D), EC 2.6.1.21
   2-Oxoglutarate + D-alanine ⇌ D-Glutamate + Pyruvate  (cytosol)
   Genes: (BCERE0015_RS25410 or BCERE0015_RS10975) or (WP_000312926.1 or WP_000648386.1)

10. D-Glutamate hydro-lyase (cyclizing) (GLUHL)
   D-Glutamate ⇌ 5-Oxo-D-proline + H2O  (cytosol)
   Genes: BCERE0015_RS21045 or WP_000621705.1

11. D-Glutamate(D-aspartate):oxygen oxidoreductase (deaminating) (GLUOOR)
   D-Glutamate + H2O + O2 → 2-Oxoglutarate + Hydrogen peroxide + Ammonium  (cytosol)
   Genes: WP_001215235.1

12. glutamate dehydrogenase (NADP) (GLUDy), EC 1.4.1.4
   L-glutamate + H2O + NADP+ ⇌ 2-Oxoglutarate + H+ + NADPH + Ammonium  (cytosol)
   Genes: 526978.3.1299_2.peg

13. L-Glutamate:NADP+ oxidoreductase (transaminating) (GLUOX), EC 1.4.1.13
   2 L-glutamate + NADP+ ⇌ 2-Oxoglutarate + L-glutamine + H+ + NADPH  (cytosol)
   Genes: unknown gene and (BCERE0015_RS13135 or BCERE0015_RS02365)

14. glutamate racemase (GLUR), EC 5.1.1.3
   D-Glutamate ⇌ L-glutamate  (cytosol)
   Genes: 526978.3.4401.peg or 526978.3.608.peg

15. 1-pyrroline-5-carboxylate dehydrogenase (PUTA3), EC 1.5.1.12
   L-Glutamate 5-semialdehyde + H2O + NAD+ → L-glutamate + 2 H+ + NADH  (cytosol)
   Genes: BCERE0015_RS01530